Carbon fixation pathways in prokaryotes in Escherichia coli O103:H2 (strain 12009 / EHEC)
Subsystem of Path2Models BMID000000141519, a genome-scale metabolic model of Escherichia coli O103:H2 (strain 12009 / EHEC). It holds 31 reactions and 79 genes.
The model assigns no subsystems; reactions are grouped by the KEGG pathway of their KEGG reaction, so a group may be only a fragment of its pathway. Arrows are two-way because the pipeline did not curate directions.

reaction | equation | compartment | EC | gene rule | PMID
Succinate:CoA ligase (ADP-forming) | ADP + phosphate + succinyl-CoA(5-) <=> CoA + succinate(2-) + ATP | intracellular | 6.2.1.4, 6.2.1.5 | ECO103_0721 or ECO103_0722 | -
Succinate:(acceptor) oxidoreductase | H(+) + succinate(2-) + FAD <=> H(+) + FADH2 + fumarate(2-) | intracellular | 1.3.5.1, 1.3.99.1 | ECO103_0715 or ECO103_0716 or ECO103_0717 or ECO103_0718 or ECO103_4949 or ECO103_4950 or ECO103_4951 or ECO103_4952 | -
(S)-malate hydro-lyase (fumarate-forming) | H2O + fumarate(2-) <=> (S)-malate | intracellular | 4.2.1.2 | ECO103_1751 or ECO103_1752 or ECO103_4874 or MetaCyc_GJA9_1798_MONOMER | -
(S)-malate:NAD+ oxidoreductase | H(+) + NADH(2-) + oxaloacetate <=> NAD(+) + (S)-malate | intracellular | 1.1.1.299, 1.1.1.37, 1.1.1.38 | ECO103_3977 or MetaCyc_GJA9_4115_MONOMER | -
succinyl-CoA:malate CoA-transferase | succinyl-CoA(5-) + (S)-malate <=> (S)-malyl-CoA + succinate(2-) | intracellular | 2.8.3.- | ECO103_0721 or ECO103_0722 | -
(3S)-3-carboxy-3-hydroxypropanoyl-CoA glyoxylate-lyase (acetyl-CoA-forming) | acetyl-CoA(4-) + glyoxylate <=> (S)-malyl-CoA | intracellular | 4.1.3.24 | - | -
(S)-3-Hydroxybutanoyl-CoA:NAD+ oxidoreductase | H(+) + NADH(2-) + acetoacetyl-CoA(4-) <=> (S)-3-hydroxybutanoyl-CoA(4-) + NAD(+) | intracellular | 1.1.1.157, 1.1.1.211, 1.1.1.35 | ECO103_2805 or ECO103_4319 or ECO103_1532 | -
(S)-3-Hydroxybutanoyl-CoA hydro-lyase | H2O + crotonoyl-CoA(4-) <=> (S)-3-hydroxybutanoyl-CoA(4-) | intracellular | 4.2.1.-, 4.2.1.116, 4.2.1.17, 4.2.1.55 | ECO103_1530 or ECO103_2805 or ECO103_4319 or MetaCyc_GJA9_1569_MONOMER or MetaCyc_GJA9_4473_MONOMER | -
5-methyltetrahydrofolate:NAD+ oxidoreductase | H(+) + NADH(2-) + (6R)-5,10-methylenetetrahydrofolate <=> 5-methyltetrahydrofolate(2-) + NAD(+) | intracellular | 1.5.1.20 | ECO103_4698 or MetaCyc_GJA9_4867_MONOMER | -
isocitrate hydro-lyase (cis-aconitate-forming) | H2O + cis-aconitate(3-) <=> isocitrate(3-) | intracellular | 4.2.1.3 | ECO103_0118 or ECO103_0759 or ECO103_1439 | -
Isocitrate:NADP+ oxidoreductase (decarboxylating) | CO(2) + 2-oxoglutarate + NADPH <=> NADP(+) + isocitrate(3-) | intracellular | 1.1.1.42 | ECO103_1260 | -
3-hydroxypropionate:NADP+ oxidoreductase | H(+) + 3-oxopropanoate + NADPH <=> NADP(+) + 3-hydroxypropanoate | intracellular | 1.1.1.-, 1.1.1.298 | ECO103_1677 or ECO103_1054 | -
3-hydroxypropionate:CoA ligase (AMP-forming) | diphosphate(3-) + 3-hydroxypropanoyl-CoA(4-) + AMP <=> CoA + ATP + 3-hydroxypropanoate | intracellular | 6.2.1.36 | MetaCyc_GJA9_327_MONOMER | -
5,10-methylenetetrahydrofolate:NADP+ oxidoreductase | (6R)-5,10-methylenetetrahydrofolate + NADP(+) <=> (6R)-5,10-methenyltetrahydrofolate + NADPH | intracellular | 1.5.1.5 | ECO103_0501 or MetaCyc_GJA9_513_MONOMER | -
5,10-Methenyltetrahydrofolate 5-hydrolase (decyclizing) | H2O + (6R)-5,10-methenyltetrahydrofolate <=> H(+) + 10-formyltetrahydrofolate(2-) | intracellular | 3.5.4.9, 6.3.4.3 | ECO103_0501 or MetaCyc_GJA9_513_MONOMER | -
Formate:tetrahydrofolate ligase (ADP-forming) | ATP + formate + (6S)-5,6,7,8-tetrahydrofolate <=> 10-formyltetrahydrofolate(2-) + ADP + phosphate | intracellular | 3.5.4.9, 6.3.4.3 | ECO103_2039 or ECO103_3017 or ECO103_4755 | -
formate:NADP+ oxidoreductase | formate + NADP(+) <=> CO(2) + NADPH | intracellular | 1.2.1.2, 1.2.1.43 | ECO103_1603 or ECO103_1604 or ECO103_1605 or ECO103_4633 or ECO103_4634 or ECO103_4635 or ECO103_4830 | -
phosphate:oxaloacetate carboxy-lyase (adding phosphate;phosphoenolpyruvate-forming) | H(+) + oxaloacetate + phosphate <=> CO(2) + H2O + phosphoenolpyruvate | intracellular | 4.1.1.31 | ECO103_4712 or ECO103_4121 | -
pyruvate:ferredoxin 2-oxidoreductase (CoA-acetylating) | H(+) + CO(2) + reduced ferredoxin + acetyl-CoA(4-) <=> CoA + oxidized ferredoxin + pyruvate | intracellular | 1.2.7.-, 1.2.7.1 | ECO103_0114 or ECO103_0115 or ECO103_0116 or ECO103_0867 or ECO103_0946 or ECO103_3861 or ECO103_4707 or ECO103_1513 | -
2-oxoglutarate:ferredoxin oxidoreductase (decarboxylating) | 2 H(+) + CO(2) + 2 reduced ferredoxin + succinyl-CoA(5-) <=> CoA + 2 oxidized ferredoxin + 2-oxoglutarate | intracellular | 1.2.7.3 | ECO103_0116 or ECO103_0719 or ECO103_0720 | -
ATP:pyruvate,water phosphotransferase | H2O + pyruvate + ATP <=> 2 H(+) + AMP + phosphoenolpyruvate + phosphate | intracellular | 2.7.9.2 | ECO103_1846 or ECO103_1819 or ECO103_2044 or MetaCyc_GJA9_1897_MONOMER | -
citrate hydro-lyase (cis-aconitate-forming) | H2O + cis-aconitate(3-) <=> citrate | intracellular | 4.2.1.3, 4.2.1.4 | ECO103_0118 or ECO103_0759 or ECO103_1439 or MetaCyc_GJA9_119_MONOMER or MetaCyc_GJA9_1481_MONOMER | -
acetyl-CoA:oxaloacetate C-acetyltransferase [(pro-S)-carboxymethyl-forming, ADP-phosphorylating] | CoA + citrate + ATP <=> acetyl-CoA(4-) + oxaloacetate + ADP + phosphate | intracellular | 2.3.3.8, 4.1.3.6 | ECO103_0714 or ECO103_0623 or ECO103_0624 or ECO103_0625 | -
Acetate:CoA ligase (AMP-forming) | diphosphate(3-) + AMP + acetyl-CoA(4-) <=> CoA + acetate + ATP | intracellular | 6.2.1.1 | ECO103_4820 | -
ATP:acetate phosphotransferase | acetyl phosphate(2-) + ADP <=> acetate + ATP | intracellular | 2.7.2.1, 2.7.2.15 | ECO103_2760 or MetaCyc_GJA9_2847_MONOMER | -
Acetyl-CoA:acetyl-CoA C-acetyltransferase | CoA + acetoacetyl-CoA(4-) <=> 2 acetyl-CoA(4-) | intracellular | 2.3.1.16, 2.3.1.9 | ECO103_3404 | -
acetyl-CoA:phosphate acetyltransferase | CoA + acetyl phosphate(2-) <=> acetyl-CoA(4-) + phosphate | intracellular | 2.3.1.8 | ECO103_2761 or ECO103_2967 or MetaCyc_GJA9_2848_MONOMER or MetaCyc_GJA9_3063_MONOMER or MetaCyc_GJA9_3068_MONOMER | -
Acetyl-CoA:carbon-dioxide ligase (ADP-forming) | H(+) + malonyl-CoA(5-) + ADP + phosphate <=> acetyl-CoA(4-) + ATP + bicarbonate | intracellular | 6.4.1.2 | ECO103_0183 or ECO103_2780 or ECO103_3994 or ECO103_3995 | -
(R)-Methylmalonyl-CoA CoA-carbonylmutase | succinyl-CoA(5-) <=> (R)-methylmalonyl-CoA(5-) | intracellular | 5.4.99.2 | ECO103_3491 | -
3-Hydroxypropionyl-CoA hydro-lyase | H2O + acryloyl-CoA(4-) <=> 3-hydroxypropanoyl-CoA(4-) | intracellular | 4.2.1.116, 4.2.1.17 | ECO103_1530 or ECO103_2805 or ECO103_4319 or MetaCyc_GJA9_327_MONOMER | -
Vinylacetyl-CoA delta3-delta2-isomerase | crotonoyl-CoA(4-) <=> vinylacetyl-CoA(4-) | intracellular | 5.3.3.3 | MetaCyc_GJA9_4473_MONOMER | -